One subsystem of AGORA2 Bifidobacterium longum subsp longum 35B, a genome-scale metabolic model of Bifidobacterium longum subsp longum 35B, version 2.01: 55 reactions and 46 genes.

- 2,3-cyclic UMP(1-) + H2O → 3-UMP(2-) + H+ in the cytosol. 2,3-Cyclic UMP 3-nucleotidohydrolase (EC 3.1.4.16), encoded by HMPREF1314_RS05175.
- 2,3-Cyclic CMP + H2O → 3-cmp + H+ in the cytosol. 2,3-Cyclic CMP 3-nucleotidohydrolase (EC 3.1.4.16), encoded by HMPREF1314_RS05175.
- 2,3-Cyclic AMP + H2O → 3-AMP(2-) + H+ in the cytosol. 2,3-Cyclic AMP 3-nucleotidohydrolase (EC 3.1.4.16), encoded by HMPREF1314_RS05175.
- 2,3-Cyclic GMP + H2O → 3-GMP + H+ in the cytosol. 2,3-Cyclic GMP 3-nucleotidohydrolase (EC 3.1.4.16), encoded by HMPREF1314_RS05175.
- AMP + ATP ⇌ 2 ADP in the cytosol. Adenylate Kinase (EC 2.7.4.3), encoded by 1161904.3.36_17.peg.
- AMP + dTTP ⇌ ADP + dTDP in the cytosol. adenylate kinase (dTTP), encoded by 1161904.3.36_17.peg.
- AMP + GTP ⇌ ADP + GDP in the cytosol. Adentylate Kinase (GTP) (EC 2.7.4.10, 2.7.4.4), encoded by 1161904.3.36_17.peg.
- ATP → 3,5-cyclic AMP(1-) + Diphosphate in the cytosol. Adenylate Cyclase (EC 4.6.1.1), encoded by (HMPREF1314_RS08175 or WP_007051471.1 or HMPREF1314_RS01620) or (WP_007051471.1 or HMPREF1314_RS08175 or HMPREF1314_RS01620).
- ADPribose + H2O → AMP + 2 H+ + alpha-D-Ribose 5-phosphate in the cytosol. ADPribose Diphosphatase (EC 3.6.1.13), encoded by HMPREF1314_RS01900 or WP_007057255.1 or WP_007051922.1 or HMPREF1314_RS05230 or WP_007056551.1 or WP_007056273.1 or HMPREF1314_RS06975 or WP_007052600.1 or HMPREF1314_RS02655.
- L-aspartate + GTP + IMP → N6-(1,2-Dicarboxyethyl)-AMP + GDP + 2 H+ + phosphate in the cytosol. Adenylosuccinate Synthase (EC 6.3.4.4), encoded by 1161904.3.1916.peg.
- H2O + adenosine 3,5-bismonophosphate(4-) → AMP + phosphate in the cytosol. 3, 5-Bisphosphate Nucleotidase (EC 3.1.3.7, 3.1.3.97), no gene assigned.
- Cytidine + ITP(3-) → CMP + H+ + IDP(3-) in the cytosol. ITPcytidine 5-phosphotransferase (EC 2.7.4.14), encoded by HMPREF1314_RS06435.
- ATP + CMP ⇌ ADP + CDP in the cytosol. Cytidylate Kinase (CMP) (EC 2.7.4.14, 2.7.4.25), encoded by HMPREF1314_RS06435.
- AMP + CTP ⇌ ADP + CDP in the cytosol. adenylate kinase (CTP), encoded by 1161904.3.36_17.peg.
- CDP + Reduced thioredoxin → dCDP + H2O + Oxidized thioredoxin in the cytosol. Ribonucleoside-Diphosphate Reductase (CDP) (EC 1.17.4.1), encoded by HMPREF1314_RS00025 and HMPREF1314_RS00020 and HMPREF1314_RS00015.
- AMP + dCTP ⇌ ADP + dCDP in the cytosol. adenylate kinase (dCTP), encoded by 1161904.3.36_17.peg.
- ATP + dCMP ⇌ ADP + dCDP in the cytosol. Cytidylate Kinase (dCMP) (EC 2.7.4.13, 2.7.4.14, 2.7.4.25), encoded by HMPREF1314_RS06435.
- ATP + dGMP ⇌ ADP + dGDP in the cytosol. Deoxyguanylate Kinase (dGMP:ATP) (EC 2.7.4.12, 2.7.4.13, 2.7.4.8), encoded by (WP_007053267.1 or HMPREF1314_RS07505) or (HMPREF1314_RS07505 or WP_007053267.1).
- AMP + dGTP ⇌ ADP + dGDP in the cytosol. adenylate kinase (dGTP), encoded by 1161904.3.36_17.peg.
- H2O + IMP + NAD+ → H+ + NADH + Xanthosine 5-phosphate in the cytosol. IMP Dehydrogenase (EC 1.1.1.205), encoded by 1161904.3.670_20.peg or 1161904.3.671_19.peg.
- ATP + L-glutamine + H2O + Xanthosine 5-phosphate → AMP + L-glutamate + GMP + 2 H+ + Diphosphate in the cytosol. GMP Synthase (EC 6.3.5.2), encoded by 1161904.3.336_17.peg.
- ATP + GMP ⇌ ADP + GDP in the cytosol. Guanylate Kinase (GMP:ATP) (EC 2.7.4.8), encoded by (HMPREF1314_RS07505 or WP_007053267.1) or (HMPREF1314_RS07505 or WP_007053267.1).
- dATP + GMP ⇌ dADP + GDP in the cytosol. guanylate kinase (GMPdATP) (EC 2.7.4.8), encoded by HMPREF1314_RS07505 or WP_007053267.1.
- AMP + dATP ⇌ ADP + dADP in the cytosol. adenylate kinase (dATP), encoded by 1161904.3.36_17.peg.
- ATP + dAMP(2-) ⇌ ADP + dADP in the cytosol. ATP:AMP Phosphotransferase Ec:2.7.4.11, encoded by WP_007053046.1 or HMPREF1314_RS09875.
- GMP + H2O → Guanosine + phosphate in the cytosol. 5-Nucleotidase (GMP) (EC 3.1.3.5), encoded by HMPREF1314_RS10020 or HMPREF1314_RS05175.
- Guanosine + H2O → Guanine + D-ribose in the cytosol. Guanosine ribohydrolase (EC 3.2.2.1), encoded by HMPREF1314_RS01630 or HMPREF1314_RS05705 or HMPREF1314_RS07340.
- Guanosine + H2O + H+ ⇌ Ammonium + xanthosine in the cytosol. Guanosine Aminohydrolase (EC 3.5.4.15), encoded by WP_007052762.1 or HMPREF1314_RS09410.
- H2O + xanthosine → D-ribose + Xanthine in the cytosol. Xanthosine hydrolase (EC 3.2.2.8), encoded by HMPREF1314_RS01630 or HMPREF1314_RS05705 or HMPREF1314_RS07340.
- H2O + Xanthosine 5-phosphate → phosphate + xanthosine in the cytosol. 5-Nucleotidase (XMP) (EC 3.1.3.5), encoded by HMPREF1314_RS05175 or HMPREF1314_RS10020.
- H2O + Inosine → Hypoxanthine + D-ribose in the cytosol. Inosine hydrolase (EC 3.2.2.8), encoded by HMPREF1314_RS01630 or HMPREF1314_RS05705 or HMPREF1314_RS07340.
- ATP + Nucleoside phosphate ⇌ ADP + Nucleoside diphosphate in the cytosol. ATP:nucleoside-phosphate phosphotransferase, encoded by HMPREF1314_RS07505 or WP_007053267.1.
- dAMP(2-) + H2O → 2-deoxyadenosine + phosphate in the cytosol. 5-Nucleotidase (dAMP) (EC 3.1.3.5, 3.1.3.89), encoded by HMPREF1314_RS05175 or HMPREF1314_RS10020.
- AMP + H2O → Adenosine + phosphate in the cytosol. 5-Nucleotidase (AMP) (EC 3.1.3.5), encoded by HMPREF1314_RS05175 or HMPREF1314_RS10020.
- Adenosine + ATP → ADP + AMP + H+ in the cytosol. Adenosine Kinase (EC 2.7.1.20, 2.7.1.74), encoded by HMPREF1314_RS05210 or WP_050544023.1.
- dGMP + H2O → Deoxyguanosine + phosphate in the cytosol. 5-Nucleotidase (dGMP) (EC 3.1.3.5, 3.1.3.89), encoded by HMPREF1314_RS05175 or HMPREF1314_RS10020.
- ADP + Reduced thioredoxin → dADP + H2O + Oxidized thioredoxin in the cytosol. Ribonucleoside-Diphosphate Reductase (ADP) (EC 1.17.4.1), encoded by HMPREF1314_RS00025 and HMPREF1314_RS00020 and HMPREF1314_RS00015.
- GDP + Reduced thioredoxin → dGDP + H2O + Oxidized thioredoxin in the cytosol. Ribonucleoside-Diphosphate Reductase (GDP) (EC 1.17.4.1), encoded by HMPREF1314_RS00020 and HMPREF1314_RS00015 and HMPREF1314_RS00025.
- Reduced thioredoxin + UDP → dUDP + H2O + Oxidized thioredoxin in the cytosol. Ribonucleoside-Diphosphate Reductase (UDP) (EC 1.17.4.1), encoded by HMPREF1314_RS00020 and HMPREF1314_RS00015 and HMPREF1314_RS00025.
- AMP + dUTP ⇌ ADP + dUDP in the cytosol. adenylate kinase (dUTP), encoded by 1161904.3.36_17.peg.
- ATP + dUMP ⇌ ADP + dUDP in the cytosol. ATP:dUMP Phosphotransferase (EC 3.2.1.18), encoded by WP_007053267.1 or HMPREF1314_RS07505.
- ATP + Reduced thioredoxin → dATP + H2O + Oxidized thioredoxin in the cytosol. ribonucleoside-triphosphate reductase (ATP) (EC 1.17.4.2), encoded by HMPREF1314_RS05800.
- GTP + Reduced thioredoxin → dGTP + H2O + Oxidized thioredoxin in the cytosol. ribonucleoside-triphosphate reductase (GTP) (EC 1.17.4.2), encoded by HMPREF1314_RS05800.
- dGTP + H2O → Deoxyguanosine + triphosphate(5-) in the cytosol. Nucleoside triphosphate tripolyhydrolase (EC 3.1.5.1), encoded by WP_007057531.1.
- AMP + triphosphate(5-) ⇌ ADP + Diphosphate in the cytosol. adenylate kinase (Inorganic triphosphate) (EC 2.7.4.3), encoded by WP_007053046.1 or HMPREF1314_RS09875.
- ATP + H+ + sulfate → 5-adenylyl sulfate(2-) + Diphosphate in the cytosol. Sulfate Adenylyltransferase (EC 2.7.7.4), encoded by 1161904.3.1384_11.peg or 1161904.3.1385_11.peg or 1161904.3.422_4.peg.
- dUMP + 5,10-Methylenetetrahydrofolate → 7,8-Dihydrofolate + dTMP in the cytosol. Thymidylate Synthase (EC 2.1.1.45), encoded by 1161904.3.228_20.peg.
- ATP + dTMP → ADP + dTDP in the cytosol. DTMP Kinase (EC 2.7.4.12, 2.7.4.13, 2.7.4.9), encoded by WP_007055528.1 or HMPREF1314_RS01020.
- ATP + UMP ⇌ ADP + UDP in the cytosol. UMP Kinase (EC 2.7.4.14, 2.7.4.22, 2.7.4.4), encoded by (WP_007053046.1 or HMPREF1314_RS09875) or (HMPREF1314_RS07505 or WP_007053267.1).
- ATP + Ammonium + UTP → ADP + CTP + 2 H+ + phosphate in the cytosol. CTP Synthase (NH3) (EC 6.3.4.2), encoded by HMPREF1314_RS04410 or (HMPREF1314_RS07995 or WP_007051163.1).
- CTP + H2O + H+ → Ammonium + UTP in the cytosol. dCTP deaminase (EC 3.5.4.13), encoded by WP_007051821.1.
- Reduced thioredoxin + UTP → dUTP + H2O + Oxidized thioredoxin in the cytosol. ribonucleoside-triphosphate reductase (UTP) (EC 1.17.4.2), encoded by HMPREF1314_RS05800.
- AMP + UTP ⇌ ADP + UDP in the cytosol. Uridine triphosphate:AMP phosphotransferase (EC 2.7.4.10), encoded by 1161904.3.36_17.peg.
- CTP + Reduced thioredoxin → dCTP + H2O + Oxidized thioredoxin in the cytosol. ribonucleoside-triphosphate reductase (CTP) (EC 1.17.4.2), encoded by HMPREF1314_RS05800.
- dCTP + H2O + H+ → dUTP + Ammonium in the cytosol. dCTP deaminase (EC 3.5.4.13), encoded by WP_007051821.1.

Genes: HMPREF1314_RS05175, 1161904.3.36_17.peg, WP_007053046.1, HMPREF1314_RS09875, HMPREF1314_RS08175, WP_007051471.1, HMPREF1314_RS01620, HMPREF1314_RS05210, WP_050544023.1, HMPREF1314_RS01900, WP_007057255.1, WP_007051922.1, HMPREF1314_RS05230, WP_007056551.1, WP_007056273.1, HMPREF1314_RS06975, WP_007052600.1, HMPREF1314_RS02655, 1161904.3.1916.peg, HMPREF1314_RS04410, HMPREF1314_RS07995, WP_007051163.1, HMPREF1314_RS06435, WP_007051821.1, WP_007053267.1, HMPREF1314_RS07505, WP_007055528.1, HMPREF1314_RS01020, 1161904.3.336_17.peg, HMPREF1314_RS01630, HMPREF1314_RS05705, HMPREF1314_RS07340, 1161904.3.670_20.peg, 1161904.3.671_19.peg, HMPREF1314_RS10020, WP_007057531.1, HMPREF1314_RS00025, HMPREF1314_RS00020, HMPREF1314_RS00015, HMPREF1314_RS05800, 1161904.3.1384_11.peg, 1161904.3.1385_11.peg, 1161904.3.422_4.peg, 1161904.3.228_20.peg, WP_007052762.1, HMPREF1314_RS09410

Subsystem: Nucleotide interconversion